Retinol metabolism in Liquorilactobacillus satsumensis DSM 16230 = JCM 12392
Subsystem of Lactobacillus satsumensis DSM 16230 = JCM 12392 (Tjmoutinho/Lactobacillus), a genome-scale metabolic model of Liquorilactobacillus satsumensis DSM 16230 = JCM 12392. It holds 4 reactions and 3 genes.
The model file names no subsystems; reactions are grouped by the subsystem or pathway that their identifiers have in BiGG, VMH, KEGG or MetaCyc, so a group may be only a fragment of its pathway.

reaction | equation | compartment | EC | gene rule | PMID
rxn01701_c: Palmitoyl-CoA:retinol O-acyltransferase | Palmitoyl-CoA + Retinol ⇌ CoA + Retinol palmitate | cytosol | 2.3.1.76 | 1423801_._4_._peg_._43 | -
rxn06160_c: Acyl-CoA:retinol O-acyltransferase | Retinol + Acyl-CoA ⇌ CoA + H+ + Retinyl ester | cytosol | 2.3.1.76 | 1423801_._4_._peg_._43 | -
rxn01530_c: Retinol:NAD+ oxidoreductase | NAD + Retinol ⇌ NADH + H+ + Retinal | cytosol | 1.1.1.1, 1.1.1.105 | 1423801_._4_._peg_._1729 or 1423801_._4_._peg_._1960 | -
rxn11892_c: Palmitoyl-CoA:retinol O-acyltransferase | Palmitoyl-CoA + 11-cis-Retinol ⇌ CoA + 11-cis-Retinyl palmitate | cytosol | 2.3.1.76 | 1423801_._4_._peg_._43 | -

Genes: 1423801_._4_._peg_._43, 1423801_._4_._peg_._1729, 1423801_._4_._peg_._1960